One subsystem of PlantCoreMetabolism v2.0.0 (cropsinsilico/tissue-specific-FBA-models), a genome-scale metabolic model of an organism or community that the file does not name: 5 reactions.

1. ACETOOHBUTSYN-RXN:Acetolactate synthase, EC 2.2.1.6
   2-OXOBUTANOATE + Pyruvate + H+ → CARBON-DIOXIDE + 2-ACETO-2-HYDROXY-BUTYRATE  (plastid)

2. ACETOOHBUTREDUCTOISOM-RXN:Ketol-acid reductoisomerase, EC 1.1.1.86
   NADPH + 2-ACETO-2-HYDROXY-BUTYRATE + H+ → 1-KETO-2-METHYLVALERATE + NADP  (plastid)

3. DIHYDROXYMETVALDEHYDRAT-RXN:Dihydroxy-acid dehydratase, EC 4.2.1.9
   1-KETO-2-METHYLVALERATE → H2O + 2-KETO-3-METHYL-VALERATE  (plastid)

4. BRANCHED-CHAINAMINOTRANSFERILEU-RXN:Branched-chain amino acid aminotransferase, EC 2.6.1.42
   2-KETOGLUTARATE + L-Isoleucine ⇌ L-Glutamate + 2-KETO-3-METHYL-VALERATE  (plastid)

5. BRANCHED-CHAINAMINOTRANSFERILEU-RXN:Branched-chain amino acid aminotransferase, EC 2.6.1.42
   L-Isoleucine + 2-KETOGLUTARATE ⇌ L-Glutamate + 2-KETO-3-METHYL-VALERATE  (mitochondrion)

Subsystem: isoleucinebiosynthesisIV